AGORA2 Paenibacillus sp HGF7: Arginine and proline metabolism
Organism: Paenibacillus sp HGF7
26 reactions and 31 genes.
Reactions are grouped by the subsystem they have in other AGORA2 strains.

reaction | equation | compartment | EC | gene rule | PMID
5DOAN: 5-deoxyadenosine nuclosidase | 5-Deoxyadenosine + Water → 5-deoxyribose + Adenine | cytoplasm | - | - | -
ACOTA: acetylornithine transaminase | N(2)-acetyl-L-ornithine + 2-Oxoglutarate ⇌ 2-acetamido-5-oxopentanoate + L-glutamate | cytoplasm | 2.6.1.11 | HMPREF9413_RS27300 | -
GLU5K: glutamate 5-kinase | ATP + L-glutamate → ADP + L-Glutamate 5-phosphate | cytoplasm | 2.7.2.11 | HMPREF9413_RS20680 | -
G5SDr: Glutamate-5-semialdehyde dehydrogenase, reversible | L-Glutamate 5-phosphate + proton + Nicotinamide adenine dinucleotide phosphate - reduced ⇌ L-Glutamate 5-semialdehyde + Nicotinamide adenine dinucleotide phosphate + hydrogenphosphate | cytoplasm | 1.2.1.41 | HMPREF9413_RS20685 | -
ORNTAC: ornithine transacetylase | N(2)-acetyl-L-ornithine + L-glutamate ⇌ N-acetyl-L-glutamate(2-) + Ornithine | cytoplasm | 2.3.1.35 | HMPREF9413_RS27310 | -
ACGK: acetylglutamate kinase | N-acetyl-L-glutamate(2-) + ATP → N-acetyl-L-gamma-glutamyl phosphate(3-) + ADP | cytoplasm | 2.7.2.8 | HMPREF9413_RS27305 | -
ADMDC: Adenosylmethionine Decarboxylase | S-Adenosyl-L-methionine + proton → S-Adenosylmethioninamine + Carbon dioxide | cytoplasm | 4.1.1.50 | HMPREF9413_RS18195 or HMPREF9413_RS14045 | -
ALPHNH: allophanate hydrolase | Allophanate + Water + 3 proton → 2 Carbon dioxide + 2 Ammonium | cytoplasm | 3.5.1.54 | HMPREF9413_RS18505 and HMPREF9413_RS18500 | -
AMID: amidase | 4-Guanidinobutanamide + Water → 4-Guanidinobutanoate + Ammonium | cytoplasm | 3.5.1.4 | HMPREF9413_RS20665 | -
AMID2: amidase | Water + 2-Phenylacetamide → Ammonium + phenylacetate | cytoplasm | 3.5.1.4 | HMPREF9413_RS20665 | -
AMID4: amidase | Acetamide + Water → Acetate + Ammonium | cytoplasm | 3.5.1.4 | HMPREF9413_RS20665 | -
AMID5: amidase | Acrylamide + Water → acrylate + Ammonium | cytoplasm | 3.5.1.4 | HMPREF9413_RS20665 | -
ARGDC: arginine decarboxylase | L-arginine + proton → agmatinium(2+) + Carbon dioxide | cytoplasm | 4.1.1.19 | HMPREF9413_RS02385 | -
AGMT: agmatinase | agmatinium(2+) + Water → Putrescine + Urea | cytoplasm | 3.5.3.11 | HMPREF9413_RS01615 | -
EHGLAT: L-Erythro-4-Hydroxyglutamate:2-Oxoglutarate Aminotransferase | 2-Oxoglutarate + erythro-4-hydroxy-L-glutamate(1-) → 4-hydroxy-2-oxoglutarate(2-) + L-glutamate | cytoplasm | 2.6.1.1 | HMPREF9413_RS12705 or HMPREF9413_RS24320 or HMPREF9413_RS05190 or HMPREF9413_RS23350 or HMPREF9413_RS28150 or HMPREF9413_RS21760 or HMPREF9413_RS18465 or HMPREF9413_RS24340 or HMPREF9413_RS18470 or HMPREF9413_RS23430 | -
DDPGA: 2-dehydro-3-deoxy-phosphogluconate aldolase | 4-hydroxy-2-oxoglutarate(2-) ⇌ glyoxylate + Pyruvate | cytoplasm | 4.1.2.14 | (HMPREF9413_RS04660 or HMPREF9413_RS00835) and (HMPREF9413_RS04660 or HMPREF9413_RS00835) | -
MTAN: methylthioadenosine nucleosidase | 5-Methylthioadenosine + Water → 5-Methylthio-D-ribose + Adenine | cytoplasm | 3.2.2.16 | HMPREF9413_RS06590 and HMPREF9413_RS06590 | -
MTRK: 5-methylthioribose kinase | 5-Methylthio-D-ribose + ATP → 5-Methylthio-5-deoxy-D-ribose 1-phosphate + ADP + proton | cytoplasm | 2.7.1.100 | HMPREF9413_RS01035 | -
MTRI: 5-Methylthioribose-1-Phosphate Isomerase | 5-Methylthio-5-deoxy-D-ribose 1-phosphate ⇌ 5-Methylthio-5-deoxy-D-ribulose 1-phosphate | cytoplasm | 5.3.1.23 | HMPREF9413_RS01040 | -
MDRPD: 5-Methylthio-5-Deoxy-D-Ribulose 1-Phosphate Dehydratase | 5-Methylthio-5-deoxy-D-ribulose 1-phosphate → 2,3-diketo-5-methylthio-1-phosphopentane + Water | cytoplasm | 4.2.1.109 | HMPREF9413_RS20705 | -
NOS1: Nitric Oxide Synthase (Intermediate Forming) | L-arginine + proton + Nicotinamide adenine dinucleotide phosphate - reduced + O2 → Water + Nicotinamide adenine dinucleotide phosphate + N-(omega)-Hydroxyarginine | cytoplasm | 1.14.13.39 | HMPREF9413_RS23095 | -
NWHARGOX: N-(omega)-Hydroxyarginine,NADPH:oxygen oxidoreductase (nitric-oxide-forming) | Nicotinamide adenine dinucleotide phosphate - reduced + 2 N-(omega)-Hydroxyarginine + 2 O2 → 2 L-citrulline + 2 Water + proton + Nicotinamide adenine dinucleotide phosphate + 2 Nitric oxide | cytoplasm | 1.14.13.165 | HMPREF9413_RS23095 | -
P5CRyr: L-ProlineNADP+ 5-oxidoreductase | Nicotinamide adenine dinucleotide phosphate + L-proline ⇌ 1-Pyrroline-5-carboxylate + 2 proton + Nicotinamide adenine dinucleotide phosphate - reduced | cytoplasm | 1.5.1.2 | HMPREF9413_RS20690 | -
PRO1x: L-ProlineNAD+ 5-Oxidoreductase | Nicotinamide adenine dinucleotide + L-proline → 1-Pyrroline-5-carboxylate + 2 proton + Nicotinamide adenine dinucleotide - reduced | cytoplasm | 1.5.1.2, 1.5.99.8 | HMPREF9413_RS20690 | -
PROD2: Proline Dehydrogenase | Flavin adenine dinucleotide oxidized + L-proline → 1-Pyrroline-5-carboxylate + Flavin adenine dinucleotide reduced + proton | cytoplasm | 1.5.-.-, 1.5.99.8 | HMPREF9413_RS00105 | -
PROD3: Proline dehydrogenase (trans-4-Hydroxy-L-proline) | trans-4-hydroxy-L-proline + Flavin adenine dinucleotide oxidized ⇌ L-1-Pyrroline-3-hydroxy-5-carboxylate + Flavin adenine dinucleotide reduced + proton | cytoplasm | 1.5.99.8 | HMPREF9413_RS00105 | -